Lactobacillus salivarius strain L21 (Tjmoutinho/Lactobacillus): One carbon pool by folate
Organism: Ligilactobacillus salivarius
10 reactions and 6 genes.
The model file names no subsystems; reactions are grouped by the subsystem or pathway that their identifiers have in BiGG, VMH, KEGG or MetaCyc, so a group may be only a fragment of its pathway.

- NADP + 5-10-Methylenetetrahydrofolate <-> NADPH + 5-10-Methenyltetrahydrofolate in the cytosol. 5,10-methylenetetrahydrofolate:NADP+ oxidoreductase (EC 1.5.1.5), encoded by 1624__SBML_DOT3SBML_DOT__peg_._287 and 1624__SBML_DOT3SBML_DOT__peg_._287.
- H2O + 5-10-Methenyltetrahydrofolate <-> H+ + 10-Formyltetrahydrofolate in the cytosol. 5,10-Methenyltetrahydrofolate 5-hydrolase(decyclizing) (EC 3.5.4.9), encoded by 1624__SBML_DOT3SBML_DOT__peg_._533 or (1624__SBML_DOT3SBML_DOT__peg_._287 and 1624__SBML_DOT3SBML_DOT__peg_._287).
- ATP + Formate + Tetrahydrofolate <-> ADP + Phosphate + 10-Formyltetrahydrofolate in the cytosol. Formate:tetrahydrofolate ligase (ADP-forming) (EC 6.3.4.3), encoded by 1624__SBML_DOT3SBML_DOT__peg_._533.
- 2 H+ + Tetrahydrofolate + N-Formyl-GAR <-> H2O + 5-10-Methenyltetrahydrofolate + GAR in the cytosol. rxn03005 (EC 2.1.2.2), encoded by 1624__SBML_DOT3SBML_DOT__peg_._423.
- H2O + 5-10-Methenyltetrahydrofolate <-> H+ + 5-Formyltetrahydrofolate in the cytosol. S-Aminomethyldihydrolipoylprotein:(6S)-tetrahydrofolate aminomethyltransferase (ammonia-forming) (EC 2.1.2.10), encoded by 1624__SBML_DOT3SBML_DOT__peg_._423.
- L-Glutamate + 5-Formyltetrahydrofolate <-> H+ + Tetrahydrofolate + N-Formyl-L-glutamate in the cytosol. 5-Formyltetrahydrofolate:L-glutamate N-formiminotransferase (EC 2.1.2.5), encoded by 1624__SBML_DOT3SBML_DOT__peg_._366.
- NADP + Tetrahydrofolate <-> NADPH + H+ + Dihydrofolate in the cytosol. 5,6,7,8-Tetrahydrofolate:NADP+ oxidoreductase (EC 1.5.1.3), encoded by 1624__SBML_DOT3SBML_DOT__peg_._463.
- NADP + Dihydrofolate <-> NADPH + H+ + Folate in the cytosol. Dihydrofolate:NADP+ oxidoreductase (EC 1.5.1.3), encoded by 1624__SBML_DOT3SBML_DOT__peg_._463.
- ATP + 5-Formyltetrahydrofolate -> ADP + Phosphate + 5-10-Methenyltetrahydrofolate in the cytosol. 5-Formyltetrahydrofolate cyclo-ligase (ADP-forming) (EC 6.3.3.2), encoded by 1624__SBML_DOT3SBML_DOT__peg_._302.
- NADPH + H+ + 5-10-Methylenetetrahydrofolate -> NADP + 5-Methyltetrahydrofolate in the cytosol. 5-methyltetrahydrofolate:NADP+ oxidoreductase (EC 1.5.1.20), no gene assigned.

Genes: 1624__SBML_DOT3SBML_DOT__peg_._287, 1624__SBML_DOT3SBML_DOT__peg_._366, 1624__SBML_DOT3SBML_DOT__peg_._533, 1624__SBML_DOT3SBML_DOT__peg_._302, 1624__SBML_DOT3SBML_DOT__peg_._423, 1624__SBML_DOT3SBML_DOT__peg_._463